One subsystem of EMBL GEMs Bifidobacterium animalis subsp lactis DSM 10140, a genome-scale metabolic model of Bifidobacterium animalis subsp lactis DSM 10140: 3 reactions.
The model file names no subsystems; reactions are grouped by the subsystem or pathway that their identifiers have in BiGG, VMH, KEGG or MetaCyc, so a group may be only a fragment of its pathway.

reaction | equation | compartment | EC | gene rule | PMID
Glycolate oxidase | Glycolate + O2 → Glyoxylate + Hydrogen peroxide | cytosol | 1.1.3.15 | - | -
Glyoxylate dehydrogenase | Glyoxylate + H2O + O2 → H+ + Hydrogen peroxide + Oxalate | cytosol | 1.2.3.5 | - | -
Serine-glyoxilate aminotransferase | Glyoxylate + L-Serine ⇌ Glycine + Hydroxypyruvate | cytosol | 2.6.1.45 | - | -

Subsystem: Glyoxylate and dicarboxylate metabolism